One subsystem of AA2 (Toepfer-Lab/C7-maize-syncom), a genome-scale metabolic model of an organism or community that the file does not name: 4 reactions and 4 genes.
The model file names no subsystems; reactions are grouped by the subsystem or pathway that their identifiers have in BiGG, VMH, KEGG or MetaCyc, so a group may be only a fragment of its pathway.

1. Deamino-NAD+ nucleotidohydrolase, EC 3.6.1.22, 3.6.1.9
   Deamino-NAD+ + H2O => AMP + 2 H+ + Nicotinate D-ribonucleotide  (cytosol)
   Genes: WP_079211335.1

2. 5'-nucleotidase, EC 3.1.3.-, 3.1.3.5
   H2O + Nicotinate D-ribonucleotide => Nicotinate D-ribonucleoside + Phosphate  (cytosol)
   Genes: WP_079210571.1 or WP_079211243.1

3. Nicotinate-mononucleotide adenylyltransferase, EC 6.3.5.1
   ATP + Deamino-NAD+ + L-Glutamine + H2O => AMP + L-Glutamate + H+ + NAD+ + Diphosphate  (cytosol)
   Genes: WP_079211846.1

4. Nicotinamide ribonucleotide phosphohydrolase, EC 3.1.3.-, 3.1.3.5
   H2O + NMN => Phosphate + N Ribosylnicotinamide  (cytosol)
   Genes: WP_079210571.1 or WP_079211243.1

Subsystem: NAD Metabolism